One subsystem of Lactobacillus kunkeei strain LMbo (Tjmoutinho/Lactobacillus), a genome-scale metabolic model of Apilactobacillus kunkeei: 7 reactions and 4 genes.
The model file names no subsystems; reactions are grouped by the subsystem or pathway that their identifiers have in BiGG, VMH, KEGG or MetaCyc, so a group may be only a fragment of its pathway.

- H2O + NAD + 3-Methylsalicylaldehyde <-> NADH + 2 H+ + 3-Methylsalicylate in the cytosol. rxn04723 (EC 1.2.1.-), encoded by 148814_._13_._peg_._1095.
- NAD + (2-Naphthyl)methanol <-> NADH + H+ + 2-Naphthaldehyde in the cytosol. (2-naphthyl)methanol:NAD+ oxidoreductase (EC 1.1.1.1), encoded by 148814_._13_._peg_._1036 or 148814_._13_._peg_._1344 or 148814_._13_._peg_._187.
- H2O + NAD + 2-Naphthaldehyde <-> NADH + 2 H+ + 2-Naphthoic acid in the cytosol. rxn04737 (EC 1.2.1.-), encoded by 148814_._13_._peg_._1095.
- H2O + NAD + Salicylaldehyde <-> NADH + 2 H+ + SALC in the cytosol. salicylaldehyde:NAD+ oxidoreductase (EC 1.2.1.-, 1.2.1.65), encoded by 148814_._13_._peg_._1095.
- NAD + 1-Naphthalenemethanol <-> NADH + H+ + 1-Naphthaldehyde in the cytosol. 1-hydroxymethylnaphthalene:NAD+ oxidoreductase (EC 1.1.1.1), encoded by 148814_._13_._peg_._1036 or 148814_._13_._peg_._1344 or 148814_._13_._peg_._187.
- H2O + NAD + 1-Naphthaldehyde <-> NADH + 2 H+ + 1-Naphthoic acid in the cytosol. rxn04727 (EC 1.2.1.-), encoded by 148814_._13_._peg_._1095.
- H2O + NAD + 4-Hydroxymethylsalicylaldehyde <-> NADH + 2 H+ + 4-Hydroxymethylsalicylate in the cytosol. rxn04744 (EC 1.2.1.-), encoded by 148814_._13_._peg_._1095.

Genes: 148814_._13_._peg_._1095, 148814_._13_._peg_._1036, 148814_._13_._peg_._1344, 148814_._13_._peg_._187

Subsystem: Naphthalene degradation